Secondary transporters in an organism or community that the file does not name
Subsystem of SRR9220552.asm1 (Gibbons-Lab/2021_microbiome_course_data), a genome-scale metabolic model of an organism or community that the file does not name. It holds 6 reactions and 3 genes.
The model file names no subsystems; reactions are grouped by the subsystem or pathway that their identifiers have in BiGG, VMH, KEGG or MetaCyc, so a group may be only a fragment of its pathway.

1. CELBt2
   Cellobiose [extracellular space] + H+ [extracellular space] => Cellobiose [cytosol] + H+ [cytosol]
   Genes: k141_14_124

2. 2-dehydro-3-deoxy-D-gluconate transport via proton symport, reversible
   2-Dehydro-3-deoxy-D-gluconate [extracellular space] + H+ [extracellular space] => 2-Dehydro-3-deoxy-D-gluconate [cytosol] + H+ [cytosol]

3. GALt2_3
   Beta D-Galactose [extracellular space] + H+ [extracellular space] => Beta D-Galactose [cytosol] + H+ [cytosol]
   Genes: k141_14_124

4. GLCAt2
   Alpha D-glucose [extracellular space] + H+ [extracellular space] => Alpha D-glucose [cytosol] + H+ [cytosol]
   Genes: k141_14_124

5. D sorbitol transport in via proton symport
   H+ [extracellular space] + D-Sorbitol [extracellular space] => H+ [cytosol] + D-Sorbitol [cytosol]
   Genes: k141_14_124 or k141_25_45

6. XANt3
   Uracil [extracellular space] + Xanthine [extracellular space] => Uracil [cytosol] + Xanthine [cytosol]
   Genes: k141_33_217